Unassigned in Clostridium clostridioforme CM201
Subsystem of AGORA2 Clostridium clostridioforme CM201, a genome-scale metabolic model of Clostridium clostridioforme CM201, version 2.01. It holds 4 reactions and 7 genes.

1. Oxaloacetate Decarboxylase (OAADC), EC 1.1.1.38, 1.1.1.40, 4.1.1.-, 4.1.1.3
   proton + Oxaloacetate => Carbon dioxide + Pyruvate  (cytosol)
   Genes: g.32465.CDS.464 or (g.32465.CDS.194 or g.32465.CDS.4386)

2. ATP:(R)-Glycerate 3-Phosphotransferase Ec:2.7.1.31 (r0339)
   ATP + D-glycerate => 3-Phospho-D-glycerate + ADP + proton  (cytosol)
   Genes: (g.32465.CDS.821 or g.32465.CDS.275) or g.32465.CDS.3382

3. Isocitrate:NADP+ Oxidoreductase (Decarboxylating) Ec:1.1.1.42 (r0422)
   Isocitrate + Nicotinamide adenine dinucleotide phosphate <=> oxalatosuccinate(3-) + proton + Nicotinamide adenine dinucleotide phosphate - reduced  (cytosol)
   Genes: g.32465.CDS.1851

4. Oxalosuccinate:NADP+ Oxidoreductase (Decarboxylating) Ec:1.1.1.42 (r0082)
   oxalatosuccinate(3-) + proton => 2-Oxoglutarate + Carbon dioxide  (cytosol)
   Genes: g.32465.CDS.1851

Genes: g.32465.CDS.464, g.32465.CDS.194, g.32465.CDS.4386, g.32465.CDS.1851, g.32465.CDS.821, g.32465.CDS.275, g.32465.CDS.3382